Glutamate metabolism in Staphylococcus epidermidis NIH051668
Subsystem of AGORA2 Staphylococcus epidermidis NIH051668, a genome-scale metabolic model of Staphylococcus epidermidis NIH051668, version 2.01. It holds 10 reactions and 13 genes.

1. 1-pyrroline-5-carboxylate dehydrogenase (P5CD), EC 1.5.1.12
   1-Pyrroline-5-carboxylate + 2 Water + Nicotinamide adenine dinucleotide → L-glutamate + proton + Nicotinamide adenine dinucleotide - reduced  (cytosol)
   Genes: HMPREF1386_RS04720

2. ATP:L-glutamate 1-phosphotransferase (G1PT)
   ATP + L-glutamate + proton ⇌ ADP + L-Glutamyl 1-phosphate  (cytosol)
   Genes: HMPREF1386_RS11355 or WP_001829665.1

3. Glutamine Synthetase (GLNS), EC 6.3.1.2
   ATP + L-glutamate + Ammonium → ADP + L-glutamine + proton + hydrogenphosphate  (cytosol)
   Genes: 1155131.3.681_18.peg

4. L-Glutamate:NADP+ oxidoreductase (transaminating) (GLUOX), EC 1.4.1.13
   2 L-glutamate + Nicotinamide adenine dinucleotide phosphate ⇌ 2-Oxoglutarate + L-glutamine + proton + Nicotinamide adenine dinucleotide phosphate - reduced  (cytosol)
   Genes: HMPREF1386_RS02260 and HMPREF1386_RS02255

5. D-alanine transaminase (ALATA_D), EC 2.6.1.21
   2-Oxoglutarate + D-alanine ⇌ D-Glutamate + Pyruvate  (cytosol)
   Genes: HMPREF1386_RS07085 or dat [WP_001830829.1]

6. D-Glutamate hydro-lyase (cyclizing) (GLUHL)
   D-Glutamate ⇌ 5-Oxo-D-proline + Water  (cytosol)
   Genes: HMPREF1386_RS01940

7. glutamate racemase (GLUR), EC 5.1.1.3
   D-Glutamate ⇌ L-glutamate  (cytosol)
   Genes: 1155131.3.540.peg

8. Glutamate Decarboxylase (GLUDC), EC 4.1.1.15
   L-glutamate + proton → 4-Aminobutanoate + Carbon dioxide  (cytosol)
   Genes: HMPREF1386_RS00460

9. glutamate synthase (NADH2) (GLUSx), EC 1.4.1.13
   2-Oxoglutarate + L-glutamine + proton + Nicotinamide adenine dinucleotide - reduced → 2 L-glutamate + Nicotinamide adenine dinucleotide  (cytosol)
   Genes: 1155131.3.2141_1.peg or 1155131.3.2142_2.peg

10. 1-pyrroline-5-carboxylate dehydrogenase (PUTA3), EC 1.5.1.12
   L-Glutamate 5-semialdehyde + Water + Nicotinamide adenine dinucleotide → L-glutamate + 2 proton + Nicotinamide adenine dinucleotide - reduced  (cytosol)
   Genes: HMPREF1386_RS04720

Genes: HMPREF1386_RS07085, dat, HMPREF1386_RS11355, WP_001829665.1, 1155131.3.681_18.peg, HMPREF1386_RS00460, HMPREF1386_RS01940, HMPREF1386_RS02260, HMPREF1386_RS02255, 1155131.3.540.peg, 1155131.3.2141_1.peg, 1155131.3.2142_2.peg, HMPREF1386_RS04720